One subsystem of Lactobacillus plantarum 90sk (Tjmoutinho/Lactobacillus), a genome-scale metabolic model of Lactiplantibacillus plantarum: 4 reactions and 6 genes.
The model file names no subsystems; reactions are grouped by the subsystem or pathway that their identifiers have in BiGG, VMH, KEGG or MetaCyc, so a group may be only a fragment of its pathway.

- Palmitoyl-CoA + Retinol ⇌ CoA + Retinol palmitate in the cytosol. Palmitoyl-CoA:retinol O-acyltransferase (EC 2.3.1.76), encoded by 1590__SBML_DOTKSBML_DOT__peg_._1110.
- Retinol + Acyl-CoA ⇌ CoA + H+ + Retinyl ester in the cytosol. Acyl-CoA:retinol O-acyltransferase (EC 2.3.1.76), encoded by 1590__SBML_DOTKSBML_DOT__peg_._1110.
- NAD + Retinol ⇌ NADH + H+ + Retinal in the cytosol. Retinol:NAD+ oxidoreductase (EC 1.1.1.1, 1.1.1.105), encoded by 1590__SBML_DOTKSBML_DOT__peg_._1502 or 1590__SBML_DOTKSBML_DOT__peg_._2067 or 1590__SBML_DOTKSBML_DOT__peg_._246 or 1590__SBML_DOTKSBML_DOT__peg_._495 or 1590__SBML_DOTKSBML_DOT__peg_._652.
- Palmitoyl-CoA + 11-cis-Retinol ⇌ CoA + 11-cis-Retinyl palmitate in the cytosol. Palmitoyl-CoA:retinol O-acyltransferase (EC 2.3.1.76), encoded by 1590__SBML_DOTKSBML_DOT__peg_._1110.

Genes: 1590__SBML_DOTKSBML_DOT__peg_._1110, 1590__SBML_DOTKSBML_DOT__peg_._1502, 1590__SBML_DOTKSBML_DOT__peg_._2067, 1590__SBML_DOTKSBML_DOT__peg_._246, 1590__SBML_DOTKSBML_DOT__peg_._495, 1590__SBML_DOTKSBML_DOT__peg_._652

Subsystem: Retinol metabolism